Fructose and mannose metabolism in Streptococcus pneumoniae (strain CGSP14)
Subsystem of Path2Models BMID000000141636, a genome-scale metabolic model of Streptococcus pneumoniae (strain CGSP14). It holds 21 reactions and 30 genes.
The model assigns no subsystems; reactions are grouped by the KEGG pathway of their KEGG reaction, so a group may be only a fragment of its pathway. Arrows are two-way because the pipeline did not curate directions.

- D-fructofuranose 1,6-bisphosphate(4-) <=> D-glyceraldehyde 3-phosphate + glycerone phosphate in the intracellular. D-fructose-1,6-bisphosphate D-glyceraldehyde-3-phosphate-lyase (glycerone-phosphate-forming) (EC 4.1.2.13), encoded by SPCG_0566 or MetaCyc_GI38_572_MONOMER.
- glycerone phosphate <=> D-glyceraldehyde 3-phosphate in the intracellular. D-glyceraldehyde-3-phosphate aldose-ketose-isomerase (EC 5.3.1.1), encoded by SPCG_1560 or MetaCyc_GI38_1572_MONOMER.
- D-glyceraldehyde + glycerone phosphate <=> D-fructofuranose 1-phosphate(2-) in the intracellular. D-Fructose 1-phosphate D-glyceraldehyde-3-phosphate-lyase (EC 4.1.2.13), encoded by SPCG_0566 or MetaCyc_GI38_572_MONOMER.
- 2 H(+) + Protein histidine + D-fructofuranose 1-phosphate(2-) <=> beta-D-fructofuranose + Protein N(pi)-phospho-L-histidine in the intracellular. Protein-N(pai)-phosphohistidine:sugar N(pai)-phosphotransferase (EC 2.7.1.69), encoded by SPCG_0826.
- 2 H(+) + Protein histidine + D-sorbitol-6-phosphate <=> D-mannitol + Protein N(pi)-phospho-L-histidine in the intracellular. Protein-N(pai)-phosphohistidine:sugar N(pai)-phosphotransferase (EC 2.7.1.69), encoded by SPCG_0394 or SPCG_0396.
- 2 H(+) + D-mannopyranose 6-phosphate(2-) + Protein histidine <=> D-mannopyranose + Protein N(pi)-phospho-L-histidine in the intracellular. Protein-N(pai)-phosphohistidine:sugar N(pai)-phosphotransferase (EC 2.7.1.69), encoded by SPCG_0062 or SPCG_0063 or SPCG_0064 or SPCG_0065 or SPCG_0293 or SPCG_0294 or SPCG_0295.
- H(+) + D-mannopyranose 6-phosphate(2-) + ADP <=> D-mannopyranose + ATP in the intracellular. ATP:D-mannose 6-phosphotransferase (EC 2.7.1.1, 2.7.1.7), encoded by SPCG_0062 or SPCG_0063 or SPCG_0064 or SPCG_0065 or SPCG_0293 or SPCG_0294 or SPCG_0295.
- H(+) + ADP + beta-D-fructofuranose 6-phosphate(2-) <=> beta-D-fructofuranose + ATP in the intracellular. ATP:D-fructose 6-phosphotransferase (EC 2.7.1.1, 2.7.1.4), encoded by SPCG_1693 or MetaCyc_GI38_1706_MONOMER.
- H(+) + ADP + D-fructofuranose 1-phosphate(2-) <=> beta-D-fructofuranose + ATP in the intracellular. ATP:D-fructose 1-phosphotransferase (EC 2.7.1.3), encoded by SPCG_0826.
- H(+) + D-fructofuranose 1,6-bisphosphate(4-) + ADP <=> ATP + D-fructofuranose 1-phosphate(2-) in the intracellular. ATP:D-fructose-1-phosphate 6-phosphotransferase (EC 2.7.1.56), encoded by SPCG_0825 or MetaCyc_GI38_834_MONOMER.
- (S)-lactaldehyde + glycerone phosphate <=> L-fuculose 1-phosphate(2-) in the intracellular. L-Fuculose-1-phosphate lactaldehyde-lyase (EC 4.1.2.17), encoded by MetaCyc_GI38_2194_MONOMER.
- H(+) + L-fuculose 1-phosphate(2-) + ADP <=> L-fuculose + ATP in the intracellular. ATP:L-fuculose 1-phosphotransferase (EC 2.7.1.51), encoded by SPCG_2135 or MetaCyc_GI38_2202_MONOMER.
- L-fuculose <=> L-fucose in the intracellular. L-fucose aldose-ketose-isomerase (EC 5.3.1.25, 5.3.1.3), encoded by SPCG_2126 or MetaCyc_GI38_2193_MONOMER.
- H(+) + D-fructofuranose 1,6-bisphosphate(4-) + ADP <=> ATP + beta-D-fructofuranose 6-phosphate(2-) in the intracellular. ATP:D-fructose-6-phosphate 1-phosphotransferase (EC 2.7.1.11), encoded by SPCG_0872 or MetaCyc_GI38_881_MONOMER.
- H(+) + NADH(2-) + beta-D-fructofuranose 6-phosphate(2-) <=> NAD(+) + D-sorbitol-6-phosphate in the intracellular. D-Mannitol-1-phosphate:NAD+ 5-oxidoreductase (EC 1.1.1.140, 1.1.1.17), encoded by SPCG_0397.
- beta-D-fructofuranose 6-phosphate(2-) <=> D-mannopyranose 6-phosphate(2-) in the intracellular. D-mannose-6-phosphate aldose-ketose-isomerase (EC 5.3.1.8), encoded by SPCG_0685 or MetaCyc_GI38_691_MONOMER.
- alpha-D-mannose 1-phosphate(2-) <=> D-mannopyranose 6-phosphate(2-) in the intracellular. D-mannose 6-phosphate 1,6-phosphomutase (EC 5.4.2.8), encoded by MetaCyc_GI38_1557_MONOMER.
- H2O + D-fructofuranose 1,6-bisphosphate(4-) <=> beta-D-fructofuranose 6-phosphate(2-) + phosphate in the intracellular. D-Fructose-1,6-bisphosphate 1-phosphohydrolase (EC 3.1.3.11), encoded by SPCG_0872 or MetaCyc_GI38_909_MONOMER.
- H(+) + D-fructofuranose 1,6-bisphosphate(4-) + phosphate <=> diphosphate(3-) + beta-D-fructofuranose 6-phosphate(2-) in the intracellular. diphosphate:D-fructose-6-phosphate 1-phosphotransferase (EC 2.7.1.90), encoded by SPCG_0872 or MetaCyc_GI38_881_MONOMER.
- H(+) + GTP + alpha-D-mannose 1-phosphate(2-) <=> diphosphate(3-) + GDP-alpha-D-mannose in the intracellular. GTP:alpha-D-mannose-1-phosphate guanylyltransferase (EC 2.7.7.13), no gene assigned.
- L-rhamnofuranose <=> L-rhamnopyranose in the intracellular. R02438, no gene assigned.